Valine, leucine and isoleucine biosynthesis in Lactiplantibacillus plantarum WCFS1
Subsystem of Model Exported from COBRA Toolbox (Aruldoss-Immanuel/Community_model), a genome-scale metabolic model of Lactiplantibacillus plantarum WCFS1. It holds 5 reactions and 2 genes.

1. 3-methylbutanal dehydrogenase (acid forming), EC 1.1.1.1
   H2O + Nicotinamide adenine dinucleotide + 3-methylbutanal <=> 2 H+ + Nicotinamide adenine dinucleotide - reduced + 3-methylbutanoic acid  (cytoplasm)

2. isoleucine transaminase, EC 2.6.1.42
   2-Oxoglutarate + L-Isoleucine <=> (S)-3-Methyl-2-oxopentanoate + L-Glutamate  (cytoplasm)
   Genes: lp_2390

3. leucine transaminase, EC 2.6.1.6
   2-Oxoglutarate + L-Leucine <=> 4-Methyl-2-oxopentanoate + L-Glutamate  (cytoplasm)
   Genes: lp_2390

4. L-2-hydroxyisocaproate dehydrogenase, EC 1.1.1.1
   H+ + 4-Methyl-2-oxopentanoate + Nicotinamide adenine dinucleotide - reduced <=> Nicotinamide adenine dinucleotide + L-2-hydroxyisocaproate  (cytoplasm)
   Genes: lp_0350 or lp_0350 or lp_0350

5. valine transaminase, EC 2.6.1.42
   2-Oxoglutarate + L-Valine <=> 3-Methyl-2-oxobutanoate + L-Glutamate  (cytoplasm)
   Genes: lp_2390